A KEGG organism pathway
Organism: Mycovorax composti (Prokaryotes > Bacteria > Bacteroidota > Mycovorax)
The steps and any description are KEGG's general ones. This genome's genes are matched to them by orthology.
Only part of this genome's gene assignments is listed here.

[Reaction sequence 1]
1. alpha-D-Glucose => alpha-D-Glucose 6-phosphate. ATP + alpha-D-Glucose <=> ADP + alpha-D-Glucose 6-phosphate (R01786, EC 2.7.1.2). Catalysed by glucokinase: glcK (PIECOFPK_01670).
2. alpha-D-Glucose 6-phosphate <=> D-Fructose 6-phosphate (R13199, EC 5.3.1.9). Catalysed by glucose-6-phosphate isomerase: pgi (PIECOFPK_01333).
3. D-Fructose 6-phosphate => D-Fructose 1,6-bisphosphate. ATP + D-Fructose 6-phosphate <=> ADP + D-Fructose 1,6-bisphosphate (R00756, EC 2.7.1.11). Catalysed by ATP-dependent phosphofructokinase / diphosphate-dependent phosphofructokinase: pfp (PIECOFPK_02641).
4. D-Fructose 1,6-bisphosphate <=> Glycerone phosphate + D-Glyceraldehyde 3-phosphate (R01068, EC 4.1.2.13). Catalysed by fructose-bisphosphate aldolase, class II: fba (PIECOFPK_01573).
5. Glycerone phosphate <=> D-Glyceraldehyde 3-phosphate. D-Glyceraldehyde 3-phosphate <=> Glycerone phosphate (R01015, EC 5.3.1.1). Catalysed by triosephosphate isomerase (TIM): tpiA (PIECOFPK_01338).
6. D-Glyceraldehyde 3-phosphate <=> 3-Phospho-D-glyceroyl phosphate. D-Glyceraldehyde 3-phosphate + Orthophosphate + NAD+ <=> 3-Phospho-D-glyceroyl phosphate + NADH + H+ (R01061, EC 1.2.1.12). Catalysed by glyceraldehyde 3-phosphate dehydrogenase (phosphorylating): gap (PIECOFPK_01441).
7. 3-Phospho-D-glyceroyl phosphate <=> 3-Phospho-D-glycerate. ATP + 3-Phospho-D-glycerate <=> ADP + 3-Phospho-D-glyceroyl phosphate (R01512, EC 2.7.2.3). Catalysed by phosphoglycerate kinase: pgk (PIECOFPK_01443).
8. 3-Phospho-D-glycerate <=> 2-Phospho-D-glycerate. 2-Phospho-D-glycerate <=> 3-Phospho-D-glycerate (R01518, EC 5.4.2.12). Catalysed by 2,3-bisphosphoglycerate-independent phosphoglycerate mutase: gpmI (PIECOFPK_01131).
9. 2-Phospho-D-glycerate <=> Phosphoenolpyruvate. 2-Phospho-D-glycerate <=> Phosphoenolpyruvate + H2O (R00658, EC 4.2.1.11). Catalysed by enolase 1/2/3: eno (PIECOFPK_01641).
10. Phosphoenolpyruvate => Pyruvate. ATP + Pyruvate <=> ADP + Phosphoenolpyruvate (R00200, EC 2.7.1.40). Catalysed by pyruvate kinase: pyk (PIECOFPK_02642).

[Reaction sequence 2]
1. 2-Oxoglutarate + Enzyme N6-(lipoyl)lysine => [Dihydrolipoyllysine-residue succinyltransferase] S-succinyldihydrolipoyllysine. 2-Oxoglutarate + Thiamin diphosphate <=> 3-Carboxy-1-hydroxypropyl-ThPP + CO2 (R00621, EC 1.2.4.2). Catalysed by 2-oxoglutarate dehydrogenase E1 component: sucA (PIECOFPK_01292). Then: 3-Carboxy-1-hydroxypropyl-ThPP + Enzyme N6-(lipoyl)lysine <=> [Dihydrolipoyllysine-residue succinyltransferase] S-succinyldihydrolipoyllysine + Thiamin diphosphate (R03316, EC 1.2.4.2). Catalysed by 2-oxoglutarate dehydrogenase E1 component: sucA. Alternatively: 2-Oxoglutarate + Enzyme N6-(lipoyl)lysine <=> [Dihydrolipoyllysine-residue succinyltransferase] S-succinyldihydrolipoyllysine + CO2 (R01700, EC 1.2.4.2). Catalysed by 2-oxoglutarate dehydrogenase E1 component: sucA.
2. [Dihydrolipoyllysine-residue succinyltransferase] S-succinyldihydrolipoyllysine => Succinyl-CoA + Enzyme N6-(dihydrolipoyl)lysine. Succinyl-CoA + Enzyme N6-(dihydrolipoyl)lysine <=> CoA + [Dihydrolipoyllysine-residue succinyltransferase] S-succinyldihydrolipoyllysine (R02570, EC 2.3.1.61). Catalysed by 2-oxoglutarate dehydrogenase E2 component (dihydrolipoamide succinyltransferase): PIECOFPK_01294.
3. Enzyme N6-(dihydrolipoyl)lysine => Enzyme N6-(lipoyl)lysine. Enzyme N6-(dihydrolipoyl)lysine + NAD+ <=> Enzyme N6-(lipoyl)lysine + NADH + H+ (R07618, EC 1.8.1.4). Catalysed by dihydrolipoyl dehydrogenase: lpd (PIECOFPK_01564).
  Alternative to steps 1-2: 2-Oxoglutarate <=> Succinyl-CoA. 2 Reduced ferredoxin + Succinyl-CoA + CO2 + 2 H+ <=> 2 Oxidized ferredoxin + 2-Oxoglutarate + CoA (R01197, EC 1.2.7.11, 1.2.7.3). Catalysed by 2-oxoglutarate/2-oxoacid ferredoxin oxidoreductase subunit alpha: korA (PIECOFPK_00741); 2-oxoglutarate/2-oxoacid ferredoxin oxidoreductase subunit beta: korB (PIECOFPK_00306).
4. Succinyl-CoA <=> Succinate. ATP + Succinate + CoA <=> ADP + Orthophosphate + Succinyl-CoA (R00405, EC 6.2.1.5). Catalysed by succinyl-CoA synthetase alpha subunit: sucD (PIECOFPK_02217); succinyl-CoA synthetase beta subunit: sucC (PIECOFPK_01406).
5. Succinate <=> Fumarate. Quinone + Succinate <=> Hydroquinone + Fumarate (R02164, EC 1.3.5.1). Catalysed by succinate dehydrogenase flavoprotein subunit: frdA (PIECOFPK_02840); succinate dehydrogenase iron-sulfur subunit: frdB (PIECOFPK_02839).
6. Fumarate <=> (S)-Malate. (S)-Malate <=> Fumarate + H2O (R01082, EC 4.2.1.2). Catalysed by fumarate hydratase, class II: fumC (PIECOFPK_00118).
7. (S)-Malate => Oxaloacetate. (S)-Malate + NAD+ <=> Oxaloacetate + NADH + H+ (R00342, EC 1.1.1.37). Catalysed by malate dehydrogenase: mdh (PIECOFPK_01039). Alternatively: (S)-Malate + Quinone <=> Oxaloacetate + Hydroquinone (R00361, EC 1.1.5.4). Catalysed by malate dehydrogenase (quinone): mqo (PIECOFPK_01158).

[Reaction sequence 3 (genes listed for only part of it)]
1. Oxaloacetate + Propanoyl-CoA <=> 2-Methylcitrate. 2-Methylcitrate + CoA <=> Propanoyl-CoA + Oxaloacetate + H2O (R00931, EC 2.3.3.5). Catalysed by 2-methylcitrate synthase: prpC (PIECOFPK_01403).
2. 2-Methylcitrate => 2-Methyl-trans-aconitate. Reaction R11263.
3. 2-Methyl-trans-aconitate => (Z)-But-2-ene-1,2,3-tricarboxylate. Reaction R11264.
  Alternative to steps 2-3: 2-Methylcitrate => (Z)-But-2-ene-1,2,3-tricarboxylate. 2-Methylcitrate <=> (Z)-But-2-ene-1,2,3-tricarboxylate + H2O (R04424, EC 4.2.1.79). Catalysed by 2-methylcitrate dehydratase: prpD (PIECOFPK_01404).
4. (Z)-But-2-ene-1,2,3-tricarboxylate <=> (2S,3R)-3-Hydroxybutane-1,2,3-tricarboxylate. (2S,3R)-3-Hydroxybutane-1,2,3-tricarboxylate <=> (Z)-But-2-ene-1,2,3-tricarboxylate + H2O (R04425, EC 4.2.1.99). Catalysed by aconitate hydratase A / 2-methylisocitrate dehydratase: acnD (PIECOFPK_02471).
5. (2S,3R)-3-Hydroxybutane-1,2,3-tricarboxylate <=> Succinate. (2S,3R)-3-Hydroxybutane-1,2,3-tricarboxylate <=> Pyruvate + Succinate (R00409, EC 4.1.3.30). Catalysed by methylisocitrate lyase: prpB (PIECOFPK_01402).
6. Succinate <=> Fumarate. Reaction R02164 (frdA, frdB), as in step 5 of reaction sequence 2.
7. Fumarate <=> (S)-Malate. Reaction R01082 (fumC), as in step 6 of reaction sequence 2.
8. (S)-Malate => Oxaloacetate. Reaction R00342 (mdh), as in step 7 of reaction sequence 2. Alternatively: Reaction R00361 (mqo), as in step 7 of reaction sequence 2.

[Reaction sequence 4]
1. Glycine + Lipoylprotein <=> [Protein]-S8-aminomethyldihydrolipoyllysine + CO2 (R03425, EC 1.4.4.2). Catalysed by glycine cleavage system P protein (glycine dehydrogenase): gcvP (PIECOFPK_01759).
2. [Protein]-S8-aminomethyldihydrolipoyllysine + Tetrahydrofolate <=> Dihydrolipoylprotein + 5,10-Methylenetetrahydrofolate + Ammonia (R04125, EC 2.1.2.10). Catalysed by glycine cleavage system T protein (aminomethyltransferase): gcvT (PIECOFPK_00500).
3. Dihydrolipoylprotein => Lipoylprotein. Dihydrolipoylprotein + NAD+ <=> Lipoylprotein + NADH + H+ (R03815, EC 1.8.1.4). Catalysed by dihydrolipoyl dehydrogenase: lpd.
4. From the substrate of step 2: Glycine + Tetrahydrofolate => Ammonia + 5,10-Methylenetetrahydrofolate. Glycine + Tetrahydrofolate + NAD+ <=> 5,10-Methylenetetrahydrofolate + Ammonia + CO2 + NADH + H+ (R01221, EC 1.4.1.27). Catalysed by glycine cleavage system P protein (glycine dehydrogenase): gcvP; dihydrolipoyl dehydrogenase: lpd; glycine cleavage system T protein (aminomethyltransferase): gcvT; glycine cleavage system H protein: gcvH (PIECOFPK_01073).

[Reaction sequence 5]
1. Oxaloacetate + Acetyl-CoA <=> Citrate. Citrate + CoA <=> Acetyl-CoA + H2O + Oxaloacetate (R00351, EC 2.3.3.1, 2.3.3.5). Catalysed by citrate synthase: gltA (PIECOFPK_02234); 2-methylcitrate synthase: prpC.
2. Citrate => Isocitrate. Citrate <=> cis-Aconitate + H2O (R01325, EC 4.2.1.3). Catalysed by aconitate hydratase A / 2-methylisocitrate dehydratase: acnD. Then: Isocitrate <=> cis-Aconitate + H2O (R01900, EC 4.2.1.3). Catalysed by aconitate hydratase A / 2-methylisocitrate dehydratase: acnD. Alternatively: Citrate <=> Isocitrate (R01324, EC 4.2.1.3). Catalysed by aconitate hydratase A / 2-methylisocitrate dehydratase: acnD.
3. Isocitrate => 2-Oxoglutarate. Isocitrate + NADP+ <=> Oxalosuccinate + NADPH + H+ (R01899, EC 1.1.1.42). Catalysed by isocitrate dehydrogenase: icd (PIECOFPK_02462). Then: Oxalosuccinate <=> 2-Oxoglutarate + CO2 (R00268, EC 1.1.1.42). Catalysed by isocitrate dehydrogenase: icd. Alternatively: Isocitrate + NADP+ <=> 2-Oxoglutarate + CO2 + NADPH + H+ (R00267, EC 1.1.1.42). Catalysed by isocitrate dehydrogenase: icd.

[Reaction sequence 6]
1. L-Serine => O-Acetyl-L-serine. L-Serine + Acetyl-CoA <=> O-Acetyl-L-serine + CoA (R00586, EC 2.3.1.30). Catalysed by serine O-acetyltransferase: lpxD_1 (PIECOFPK_00299).
2. O-Acetyl-L-serine + Hydrogen sulfide => L-Cysteine. O-Acetyl-L-serine + Hydrogen sulfide <=> L-Cysteine + Acetate (R00897, EC 2.5.1.47). Catalysed by cysteine synthase: cysK (PIECOFPK_00300).

[Reaction sequence 7 (genes listed for only part of it)]
1. beta-D-Glucose 6-phosphate => D-Glucono-1,5-lactone 6-phosphate. beta-D-Glucose 6-phosphate + NADP+ <=> D-Glucono-1,5-lactone 6-phosphate + NADPH + H+ (R02736, EC 1.1.1.363, 1.1.1.49). Catalysed by glucose-6-phosphate 1-dehydrogenase: zwf_2 (PIECOFPK_00404). Alternatively: beta-D-Glucose 6-phosphate + NAD+ <=> D-Glucono-1,5-lactone 6-phosphate + NADH + H+ (R10907, EC 1.1.1.363). Catalysed by glucose-6-phosphate 1-dehydrogenase: zwf_2.
2. D-Glucono-1,5-lactone 6-phosphate => 6-Phospho-D-gluconate. Reaction R02035.
3. 6-Phospho-D-gluconate => D-Ribulose 5-phosphate. 6-Phospho-D-gluconate + NADP+ <=> D-Ribulose 5-phosphate + CO2 + NADPH + H+ (R01528, EC 1.1.1.44). Catalysed by 6-phosphogluconate dehydrogenase: gnd (PIECOFPK_00396). Alternatively: 6-Phospho-D-gluconate + NAD+ <=> D-Ribulose 5-phosphate + CO2 + NADH + H+ (R10221, EC 1.1.1.343). Catalysed by 6-phosphogluconate dehydrogenase: gnd.
4. D-Ribulose 5-phosphate <=> D-Xylulose 5-phosphate (R01529, EC 5.1.3.1). Catalysed by ribulose-phosphate 3-epimerase: rpe (PIECOFPK_02579).
5. From the product of step 3: D-Ribulose 5-phosphate <=> D-Ribose 5-phosphate. Reaction R01056.
6. D-Ribose 5-phosphate + D-Xylulose 5-phosphate <=> Sedoheptulose 7-phosphate + D-Glyceraldehyde 3-phosphate. Sedoheptulose 7-phosphate + D-Glyceraldehyde 3-phosphate <=> D-Ribose 5-phosphate + D-Xylulose 5-phosphate (R01641, EC 2.2.1.1). Catalysed by transketolase: aptA (PIECOFPK_01008), aptB (PIECOFPK_01056).
7. Sedoheptulose 7-phosphate + D-Glyceraldehyde 3-phosphate <=> D-Erythrose 4-phosphate + D-Fructose 6-phosphate (R08575, EC 2.2.1.2). Catalysed by transaldolase: tal (PIECOFPK_00966).
8. D-Erythrose 4-phosphate + D-Xylulose 5-phosphate <=> D-Fructose 6-phosphate + D-Glyceraldehyde 3-phosphate. D-Fructose 6-phosphate + D-Glyceraldehyde 3-phosphate <=> D-Erythrose 4-phosphate + D-Xylulose 5-phosphate (R01067, EC 2.2.1.1). Catalysed by transketolase: aptA, aptB.
9. D-Fructose 6-phosphate <=> alpha-D-Glucose 6-phosphate. Reaction R13199 (pgi), as in step 2 of reaction sequence 1.
10. alpha-D-Glucose 6-phosphate <=> beta-D-Glucose 6-phosphate (R02739, EC 5.3.1.9). Catalysed by glucose-6-phosphate isomerase: pgi.

[Reaction sequence 8 (genes listed for only part of it)]
1. D-Gluconic acid => 2-Dehydro-3-deoxy-D-gluconate. Reaction R01538.
2. 2-Dehydro-3-deoxy-D-gluconate => 2-Dehydro-3-deoxy-6-phospho-D-gluconate. ATP + 2-Dehydro-3-deoxy-D-gluconate <=> ADP + 2-Dehydro-3-deoxy-6-phospho-D-gluconate (R01541, EC 2.7.1.45). Catalysed by 2-dehydro-3-deoxygluconokinase: kdgK (PIECOFPK_01357).
3. 2-Dehydro-3-deoxy-6-phospho-D-gluconate <=> D-Glyceraldehyde 3-phosphate + Pyruvate (R05605, EC 4.1.2.14). Catalysed by 2-dehydro-3-deoxyphosphogluconate aldolase / (4S)-4-hydroxy-2-oxoglutarate aldolase: kdgA (PIECOFPK_01358).
4. D-Glyceraldehyde 3-phosphate <=> 3-Phospho-D-glyceroyl phosphate. Reaction R01061 (gap), as in step 6 of reaction sequence 1.
5. 3-Phospho-D-glyceroyl phosphate <=> 3-Phospho-D-glycerate. Reaction R01512 (pgk), as in step 7 of reaction sequence 1.

[Reaction sequence 9 (genes listed for only part of it)]
1. 3-Phospho-D-glycerate => 3-Phosphonooxypyruvate. 3-Phospho-D-glycerate + NAD+ <=> 3-Phosphonooxypyruvate + NADH + H+ (R01513, EC 1.1.1.95). Catalysed by D-3-phosphoglycerate dehydrogenase / 2-oxoglutarate reductase: PIECOFPK_02055.
2. 3-Phosphonooxypyruvate => O-Phospho-L-serine. O-Phospho-L-serine + 2-Oxoglutarate <=> 3-Phosphonooxypyruvate + L-Glutamate (R04173, EC 2.6.1.52). Catalysed by phosphoserine aminotransferase: serC (PIECOFPK_02056).
3. O-Phospho-L-serine => L-Serine. Reaction R00582.

[Further reactions]
  Acetyl-CoA => Malonyl-CoA. ATP + Acetyl-CoA + HCO3- <=> ADP + Orthophosphate + Malonyl-CoA (R00742, EC 6.4.1.2). Catalysed by acetyl-CoA carboxylase, biotin carboxylase subunit: accC (PIECOFPK_02792); acetyl-CoA carboxylase carboxyl transferase subunit alpha: accA (PIECOFPK_01753); acetyl-CoA carboxylase carboxyl transferase subunit beta: accD (PIECOFPK_01376).
  Acetoacetyl-CoA <=> Acetyl-CoA. 2 Acetyl-CoA <=> CoA + Acetoacetyl-CoA (R00238, EC 2.3.1.9). Catalysed by acetyl-CoA C-acetyltransferase: thlA (PIECOFPK_02404).
  Acetyl-CoA <=> Pyruvate. 2 Reduced ferredoxin + Acetyl-CoA + CO2 + 2 H+ <=> 2 Oxidized ferredoxin + Pyruvate + CoA (R01196, EC 1.2.7.11). Catalysed by 2-oxoglutarate/2-oxoacid ferredoxin oxidoreductase subunit alpha: korA; 2-oxoglutarate/2-oxoacid ferredoxin oxidoreductase subunit beta: korB.
  D-Erythrose 4-phosphate + Glycerone phosphate => Sedoheptulose 1,7-bisphosphate. Sedoheptulose 1,7-bisphosphate <=> Glycerone phosphate + D-Erythrose 4-phosphate (R01829, EC 4.1.2.13). Catalysed by fructose-bisphosphate aldolase, class II: fba.
  Glycine => L-Serine. 5,10-Methylenetetrahydrofolate + Glycine + H2O <=> Tetrahydrofolate + L-Serine (R00945, EC 2.1.2.1). Catalysed by glycine hydroxymethyltransferase: glyA (PIECOFPK_02424).
  Acetate => Acetyl-CoA. ATP + Acetate + CoA <=> AMP + Diphosphate + Acetyl-CoA (R00235, EC 6.2.1.1). Catalysed by acetyl-CoA synthetase: acsA (PIECOFPK_02676).
  10-Formyltetrahydrofolate => 5,10-Methenyltetrahydrofolate. 5,10-Methenyltetrahydrofolate + H2O <=> 10-Formyltetrahydrofolate + H+ (R01655, EC 3.5.4.9). Catalysed by methylenetetrahydrofolate dehydrogenase (NADP+) / methenyltetrahydrofolate cyclohydrolase: folD (PIECOFPK_00167).
  5,10-Methenyltetrahydrofolate => 5,10-Methylenetetrahydrofolate. 5,10-Methylenetetrahydrofolate + NADP+ <=> 5,10-Methenyltetrahydrofolate + NADPH (R01220, EC 1.5.1.5). Catalysed by methylenetetrahydrofolate dehydrogenase (NADP+) / methenyltetrahydrofolate cyclohydrolase: folD.
  5,10-Methylenetetrahydrofolate => 5-Methyltetrahydrofolate. 5-Methyltetrahydrofolate + NAD+ <=> 5,10-Methylenetetrahydrofolate + NADH + H+ (R07168, EC 1.5.1.54). Catalysed by methylenetetrahydrofolate reductase (NADH): metF (PIECOFPK_00760).
  (S)-Malate <=> Pyruvate + CO2. (S)-Malate + NADP+ <=> Pyruvate + CO2 + NADPH + H+ (R00216, EC 1.1.1.40). Catalysed by malate dehydrogenase (oxaloacetate-decarboxylating)(NADP+): maeB (PIECOFPK_02220).
  D-Ribose 5-phosphate <=> 5-Phospho-alpha-D-ribose 1-diphosphate. ATP + D-Ribose 5-phosphate <=> AMP + 5-Phospho-alpha-D-ribose 1-diphosphate (R01049, EC 2.7.6.1). Catalysed by ribose-phosphate pyrophosphokinase: prs (PIECOFPK_01689).
  2-Oxoglutarate <=> L-Glutamate. L-Glutamate + NADP+ + H2O <=> 2-Oxoglutarate + Ammonia + NADPH + H+ (R00248, EC 1.4.1.3). Catalysed by glutamate dehydrogenase (NAD(P)+): gdhA_1 (PIECOFPK_01305).
  Pyruvate => Acetyl-CoA. Pyruvate + CoA + NAD+ <=> Acetyl-CoA + CO2 + NADH + H+ (R00209, EC 1.2.1.104). Catalysed by pyruvate dehydrogenase E1 component subunit alpha: acoA (PIECOFPK_01610); pyruvate dehydrogenase E1 component subunit beta: bfmBAB (PIECOFPK_01265); dihydrolipoyl dehydrogenase: lpd.
  2-Oxoglutarate => Succinyl-CoA. 2-Oxoglutarate + CoA + NAD+ <=> Succinyl-CoA + CO2 + NADH + H+ (R08549, EC 1.2.1.105). Catalysed by 2-oxoglutarate dehydrogenase E1 component: sucA; dihydrolipoyl dehydrogenase: lpd; 2-oxoglutarate dehydrogenase E2 component (dihydrolipoamide succinyltransferase): PIECOFPK_01294.
  alpha-D-Glucose 6-phosphate <=> beta-D-Fructose 6-phosphate (R02740, EC 5.3.1.9). Catalysed by glucose-6-phosphate isomerase: pgi.
  L-Serine => Ammonia + Pyruvate. L-Serine <=> Pyruvate + Ammonia (R00220, EC 4.3.1.19). Catalysed by threonine dehydratase: ilvA (PIECOFPK_01215).
  D-Glucono-1,5-lactone => D-Gluconic acid. D-Glucono-1,5-lactone + H2O <=> D-Gluconic acid (R01519, EC 3.1.1.17). Catalysed by gluconolactonase: gnl (PIECOFPK_01092).

Name of this pathway: Carbon metabolism - Mycovorax composti
KEGG pathway cbam01200
Class: Pathway map

[Modules complete in this genome]
  Cysteine biosynthesis, serine => cysteine (M00021)
  Citrate cycle, first carbon oxidation, oxaloacetate => 2-oxoglutarate (M00010)
  Citrate cycle, second carbon oxidation, 2-oxoglutarate => oxaloacetate (M00011)
  Glycolysis, core module involving three-carbon compounds (M00002)
  PRPP biosynthesis, ribose-5P => PRPP (M00005)
  Glycolysis (Embden-Meyerhof pathway), glucose => pyruvate (M00001)
  Glycine cleavage system (M00621)
  Methylcitrate cycle (M00982)
